One subsystem of Path2Models BMID000000142668, a genome-scale metabolic model of Campylobacter jejuni subsp. jejuni (strain S3): 4 reactions and 4 genes.
The model assigns no subsystems; reactions are grouped by the KEGG pathway of their KEGG reaction, so a group may be only a fragment of its pathway. Arrows are two-way because the pipeline did not curate directions.

- 2 H(+) + NADH(2-) + (2S)-2-amino-3-oxo-4-(phosphonatooxy)butanoate ⇌ 4-(phosphonooxy)-L-threonine + NAD(+) in the intracellular. NAD-dependent threonine 4-phosphate dehydrogenase (EC 1.1.1.262), encoded by CJS3_1283. KEGG R05681.
- H2O + 4-(phosphonooxy)-L-threonine ⇌ 4-hydroxy-L-threonine + phosphate in the intracellular. O-Phospho-4-hydroxy-L-threonine phospho-lyase (adding water) (EC 4.2.3.1), encoded by CJS3_0860. KEGG R05086.
- 2-oxoglutarate + 4-(phosphonooxy)-L-threonine ⇌ (R)-3-hydroxy-2-oxo-4-(phosphonatoooxy)butanoate + L-glutamate in the intracellular. O-Phospho-4-hydroxy-L-threonine:2-oxoglutarate aminotransferase (EC 2.6.1.52), encoded by CJS3_0312. KEGG R05085.
- H(+) + 2 H2O + pyridoxine 5'-phosphate(2-) + phosphate ⇌ 3-ammonio-2-oxopropyl phosphate(1-) + 1-deoxy-D-xylulose 5-phosphate(2-) in the intracellular. pyridoxine 5'-phosphate synthase (EC 2.6.99.2), encoded by CJS3_1282. KEGG R05838.

Genes: CJS3_0860, CJS3_1283, CJS3_0312, CJS3_1282

Subsystem: Vitamin B6 metabolism